Lipoic acid metabolism in Homo sapiens
Subsystem of Generic genome-scale metabolic model of Homo sapiens (QuantitativeBiology/ai-hackathon-humangem), a genome-scale metabolic model of Homo sapiens. It holds 5 reactions and 11 genes.

1. dihydrolipoamide dehydrogenase (lipoic acid), EC 1.8.1.4
   H+ + lipoic acid + NADH ⇌ dihydrolipoate + NAD+  (cytosol)
   Genes: DLD

2. protein N6-(dihydrolipoyl)lysine:NAD+ oxidoreductase, EC 1.8.1.4
   [protein]-N6-(lipoyl)lysine + H+ + NADH ⇌ [protein]-N6-(dihydrolipoyl)lysine + NAD+  (mitochondria)
   Genes: DLD

3. lipoyl transfer from H protein to E2 (LIPT1), EC 2.3.1.200
   [protein]-N6-(lipoyl)lysine + NH3 → lipoamide + [glycine cleavage system H protein]-L-lysine  (mitochondria)
   Genes: LIPT1
   Evidence: PMID 29987032

4. octanoyl-[acp]:protein N6-octanoyltransferase, EC 2.3.1.181
   octanoyl-[ACP] + [glycine cleavage system H protein]-L-lysine → [protein]-N6-(octanoyl)lysine + mitoACP  (mitochondria)
   Genes: NDUFAB1 and GCSH and LIPT2
   Evidence: PMID 24777537, 28757203

5. lipoyl synthase, EC 2.8.1.8
   [protein]-N6-(octanoyl)lysine + 3 H+ + NADPH + 2 SAM + 4Fe4S iron-sulfur cluster → [protein]-N6-(dihydrolipoyl)lysine + 2 5-deoxyadenosine + 4 Fe2+ + 2 H2S + 2 methionine + NADP+  (mitochondria)
   Genes: (LIAS and FDX1 and GCSH and FDXR and ISCA1) or (LIAS and FDX1 and GCSH and FDXR and ISCA2) or (LIAS and FDX1 and GCSH and FDXR and NFU1)
   Evidence: PMID 24777537, 31493409, 36281303, 37453661

Genes: DLD, NDUFAB1, GCSH, LIPT2, LIAS, FDX1, FDXR, ISCA1, ISCA2, NFU1, LIPT1